Biotin metabolism in Bacillus mycoides AH603
Subsystem of AGORA2 Bacillus mycoides AH603, a genome-scale metabolic model of Bacillus mycoides AH603, version 2.01. It holds 20 reactions and 15 genes.

1. 8-amino-7-oxononanoate synthase (AOXSr), EC 2.3.1.47
   L-alanine + H+ + Pimeloyl-CoA <-> 8-Amino-7-oxononanoate + CO2 + CoA  (cytosol)

2. adenosylmethionine-8-amino-7-oxononanoate transaminase (AMAOTr), EC 2.6.1.62
   8-Amino-7-oxononanoate + S-Adenosyl-L-methionine <-> S-Adenosyl-4-methylthio-2-oxobutanoate + 7,8-Diaminononanoate  (cytosol)
   Genes: 526990.3.179.peg or 526990.3.3521.peg

3. dethiobiotin synthase (DBTS), EC 6.3.3.3
   ATP + CO2 + 7,8-Diaminononanoate -> ADP + Dethiobiotin + 3 H+ + phosphate  (cytosol)
   Genes: 526990.3.180.peg

4. Biotin synthase (BTS4), EC 2.8.1.6
   S-Adenosyl-L-methionine + Dethiobiotin + Sulfur -> Biotin + 5-Deoxyadenosine + H+ + L-methionine  (cytosol)
   Genes: 526990.3.184.peg

5. Biotin-amide amidohydrolase (BAAH)
   Biotin amide + H2O <-> Biotin + Ammonium  (cytosol)
   Genes: WP_033706366.1 or WP_002065237.1 or BCERE0026_RS10400 or BCERE0026_RS02145

6. Biotin-[Acetyl Coenzyme A-Carboxylase] Ligase (BACCL), EC 6.2.1.11, 6.3.4.10, 6.3.4.11, 6.3.4.15, 6.3.4.9
   ATP + Biotin + H+ -> Biotinyl-5-AMP + Diphosphate  (cytosol)
   Genes: WP_002065857.1 or WP_002065521.1

7. biotin-[acetyl-CoA-carboxylase] ligase, irreversible (BACCLi), EC 6.2.1.11, 6.3.4.9, 6.3.4.10, 6.3.4.11, 6.3.4.15
   Biotinyl-5-AMP + Diphosphate -> ATP + Biotin + H+  (cytosol)
   Genes: WP_002065857.1 or WP_002065521.1

8. Holocarboxylase Synthestase (Biotin Protein Ligase) (BTNPL)
   Apocarboxylase (Lys residue) + Biotinyl-5-AMP -> AMP + Holocarboxylase (biotin covalent bound to Lys residue of apoC) + H+  (cytosol)
   Genes: WP_002065857.1 or WP_002065521.1

9. biotin-carboxyl-carrier-protein:carbon-dioxide ligase (ADP-forming) (BTNCLi)
   Holocarboxylase (biotin covalent bound to Lys residue of apoC) + ATP + Bicarbonate -> ADP + Carboxybiotin-carboxyl-carrier protein + H+ + phosphate  (cytosol)
   Genes: (BCERE0026_RS19560 and unknown gene and BCERE0026_RS19555 and BCERE0026_RS07100) or WP_033706336.1

10. Biotinidase (Biotin) (BTND1), EC 3.5.1.12
   Biocytin + H2O -> Biotin + L-lysine  (cytosol)
   Genes: BCERE0026_RS02145 or WP_033706366.1 or WP_002065237.1 or BCERE0026_RS10400

11. Malonyl-CoA methyltransferase BioC (MALCOAMT), EC 2.1.1.197
   S-Adenosyl-L-methionine + Malonyl-CoA -> S-Adenosyl-L-homocysteine + Malonyl-CoA methyl ester  (cytosol)

12. Malonyl-CoA condensation catalyzed by FabH (MALCOACD)
   H+ + Malonyl-[acyl-carrier protein] + Malonyl-CoA methyl ester -> 3-ketoglutaryl-ACP methyl ester + CO2 + CoA  (cytosol)

13. 3-ketoacyl-ACP-reductase (FabG) (3OAACPR1)
   3-ketoglutaryl-ACP methyl ester + H+ + NADPH -> 3-hydroxyglutaryl-ACP methyl ester + NADP+  (cytosol)

14. 3-hydroxyacyl-ACP-dehydratase (FabZ) (3HACPR1)
   3-hydroxyglutaryl-ACP methyl ester -> Enoylglutaryl-ACP methyl ester + H2O  (cytosol)

15. Enoyl-ACP-reductase (FabI) (EACPR1)
   Enoylglutaryl-ACP methyl ester + H+ + NADPH -> Glutaryl-ACP methyl ester + NADP+  (cytosol)

16. Glutaryl-ACP condensation catalyzed by FabB or FabF (GACPCD)
   Glutaryl-ACP methyl ester + H+ + Malonyl-[acyl-carrier protein] -> 3-ketopimeloyl-ACP methyl ester + acyl carrier protein + CO2  (cytosol)

17. 3-ketoacyl-ACP-reductase (FabG) (3OAACPR2)
   3-ketopimeloyl-ACP methyl ester + H+ + NADPH -> 3-hydroxypimeloyl-ACP methyl ester + NADP+  (cytosol)

18. 3-hydroxyacyl-ACP-dehydratase (FabZ) (3HACPR2)
   3-hydroxypimeloyl-ACP methyl ester -> Enoylpimeloyl-ACP methyl ester + H2O  (cytosol)

19. Enoyl-ACP-reductase (FabI) (EACPR2)
   Enoylpimeloyl-ACP methyl ester + H+ + NADPH -> NADP+ + Pimeloyl-ACP methyl ester  (cytosol)

20. Cleavage of ester from pimeloyl-ACP methyl ester (BioH) (PMACPME), EC 3.1.1.85
   H2O + Pimeloyl-ACP methyl ester -> H+ + methanol + Pimeloyl-ACP  (cytosol)
   Genes: 526990.3.182_4.peg

Genes: 526990.3.179.peg, 526990.3.3521.peg, WP_033706366.1, WP_002065237.1, BCERE0026_RS10400, BCERE0026_RS02145, WP_002065857.1, WP_002065521.1, BCERE0026_RS19560, BCERE0026_RS19555, BCERE0026_RS07100, WP_033706336.1, 526990.3.184.peg, 526990.3.180.peg, 526990.3.182_4.peg